One subsystem of SRR9205688.asm1 (Gibbons-Lab/2021_microbiome_course_data), a genome-scale metabolic model of an organism or community that the file does not name: 5 reactions and 6 genes.
The model file names no subsystems; reactions are grouped by the subsystem or pathway that their identifiers have in BiGG, VMH, KEGG or MetaCyc, so a group may be only a fragment of its pathway.

- Crotonoyl-CoA + H+ + Nicotinamide adenine dinucleotide - reduced → Butanoyl-CoA + Nicotinamide adenine dinucleotide in the cytosol. Acyl-CoA dehydrogenase (butanoyl-CoA) (EC 1.3.1.44, 1.3.1.9, 1.3.99.2), encoded by k141_44_154. KEGG R01171; MetaNetX MNXR95305.
- H+ + Trans-Hex-2-enoyl-CoA + Nicotinamide adenine dinucleotide - reduced ⇌ Hexanoyl-CoA (n-C6:0CoA) + Nicotinamide adenine dinucleotide in the cytosol. Acyl-CoA dehydrogenase (hexanoyl-CoA) (EC 1.3.1.44), encoded by k141_44_154. MetaNetX MNXR95308.
- Nicotinamide adenine dinucleotide + Octanoyl-CoA (n-C8:0CoA) ⇌ H+ + Nicotinamide adenine dinucleotide - reduced + Trans-Oct-2-enoyl-CoA in the cytosol. Acyl-CoA dehydrogenase (octanoyl-CoA) (EC 1.3.99.3), encoded by k141_44_154. MetaNetX MNXR95310.
- ATP + Coenzyme A + Tetradecanoate (n-C14:0) → AMP + Diphosphate + Tetradecanoyl-CoA (n-C14:0CoA) in the cytosol. Fatty acid  CoA ligase  tetradecanoate, encoded by k141_23_121 or k141_24_73 or k141_37_53 or k141_41_32 or k141_66_28. MetaNetX MNXR99145.
- Nicotinamide adenine dinucleotide + Tetradecanoyl-CoA (n-C14:0CoA) ⇌ H+ + Nicotinamide adenine dinucleotide - reduced + Trans-Tetradec-2-enoyl-CoA in the cytosol. Acyl-CoA dehydrogenase (tetradecanoyl-CoA) (EC 1.3.99.3), encoded by k141_44_154. MetaNetX MNXR95315.

Genes: k141_44_154, k141_23_121, k141_24_73, k141_37_53, k141_41_32, k141_66_28

Subsystem: Fatty Acid Degradation